Reduced_model_CF_ZeLa_P8_Bio146 (LewisLabUCSD/iCHO3K): STEROID METABOLISM
Organism: an organism or community that the file does not name
7 reactions and 14 genes.

1. 3Alpha, 7Alpha, 12Alpha-Trihydroxy-5Beta-Cholest-24-Enoyl Coenzyme A Hydratase (HMR_1644)
   h2o + 3alpha,7alpha,12alpha-trihydroxy-5beta-cholest-24-enoyl coenzyme a → (24r,25r)-3alpha,7alpha,12alpha,24-tetrahydroxy-5beta-cholestan-26-oyl coenzyme a  (mitochondrion)
   Genes: Hsd17b4

2. 3-Hydroxyacyl Coenzyme A Dehydrogenase (HMR_1651)
   NAD+ + (24r,25r)-3alpha,7alpha,12alpha,24-tetrahydroxy-5beta-cholestan-26-oyl coenzyme a ⇌ H+ + NADH + 3a,7a,12a-trihydroxy-5b-24-oxocholestanoyl coenzyme a  (mitochondrion)
   Genes: Hsd17b10 or Hadha or Hadh

3. testicular 17-beta-hydroxysteroid dehydrogenase (HSD17B1), EC 1.1.1.51, 1.1.1.62
   H+ + NADPH + estrone cytosol ⇌ NADP+ + estradiol c  (cytosol)
   Genes: Hsd17b1 or Hsd17b8

4. GapFill-R03089
   H+ + o2 + NADPH + estradiol c ⇌ h2o + NADP+ + estriol c  (cytosol)
   Genes: LOC100751269

5. 17Beta-Estradiol 17-Dehydrogenase (HSD17B7r), EC 1.1.1.51, 1.1.1.62
   H+ + NADPH + estrone cytosol → NADP+ + estradiol c  (endoplasmic reticulum)
   Genes: LOC100762147 or Hsd17b2 or Hsd17b1 or Hsd17b7 or Hsd17b12 or Hsd17b11 or Hsd17b8

6. 17-beta-hydroxysteroid dehydrogenase (HSD17B8r), EC 1.1.1.51, 1.1.1.62
   H+ + NADH + estrone cytosol → NAD+ + estradiol c  (endoplasmic reticulum)
   Genes: Hsd17b2 or Hsd17b12 or Hsd17b3

7. UDP-glucuronosyltransferase 1-10 precursor, microsomal (UGT1A2r), EC 2.4.1.95
   2 udp-d-glucuronate + bilirubin cytosol → 2 udp c9h11n2o12p2 + bilirubin beta-diglucuronide  (endoplasmic reticulum)
   Genes: LOC100755423

Genes: LOC100751269, Hsd17b4, Hsd17b10, Hadha, Hadh, Hsd17b1, Hsd17b8, LOC100762147, Hsd17b2, Hsd17b7, Hsd17b12, Hsd17b11, Hsd17b3, LOC100755423